272831.7 (emmamglass/PATHGENN): Histidine metabolism
Organism: Neisseria meningitidis FAM18
10 reactions and 13 genes.
The model file names no subsystems; reactions are grouped by the subsystem or pathway that their identifiers have in BiGG, VMH, KEGG or MetaCyc, so a group may be only a fragment of its pathway.
Gene identifiers with a prefix, such as bgz:XH91_30775, appear to be sequence matches in KEGG and can belong to other species.

1. N-Methylhistamine:Oxygen Oxidoreductase (Deaminating) (Copper-Containing) (rxn03195_c), EC 1.4.3.4
   3-Methylhistamine + H2O + O2 → Methylimidazoleacetaldehyde + NH3 + H2O2  (cytosol)
   Genes: bgz:XH91_30775

2. Histidinol dehydrogenase (rxn19896_c), EC 1.1.1.23
   L-Histidinol + NAD ⇌ NADH + H+ + L-Histidinal  (cytosol)
   Genes: nme:NMB1581

3. Histidinal dehydrogenase (rxn19892_c), EC 1.1.1.23
   L-Histidinal + H2O + NAD ⇌ L-Histidine + NADH + 2 H+  (cytosol)
   Genes: nme:NMB1581

4. Phosphoribosyladenosine Triphosphate:Pyrophosphate Phosphoribosyltransferase (rxn19213_c), EC 2.4.2.17
   ATP + PRPP → PPi + H+ + Phosphoribosyl-ATP  (cytosol)
   Genes: nmp:NMBB_0919 or nmp:NMBB_1809

5. Phosphoribosyl-Atp Pyrophosphatase (rxn19898_c), EC 3.6.1.31
   Phosphoribosyl-ATP + H2O → Phosphoribosyl-AMP + PPi + 2 H+  (cytosol)
   Genes: vff:VITFI_CDS0187 or nmp:NMBB_0666

6. 1-(5-phospho-D-ribosyl)-AMP 1,6-hydrolase (rxn30697_c), EC 3.5.4.19
   H2O + Phosphoribosyl-AMP ⇌ phosphoribosylformiminoaicar-phosphate  (cytosol)
   Genes: vff:VITFI_CDS0187 or nmd:NMBG2136_0566

7. 1-(5-Phosphoribosyl)-5-[(5-Phosphoribosylamino)Methylideneamino]Imidazole-4-Carboxamide Ketol-Isomerase (rxn20608_c), EC 5.3.1.16
   phosphoribosylformiminoaicar-phosphate ⇌ phosphoribulosylformimino-AICAR-phosphate  (cytosol)
   Genes: nmc:NMC0573

8. GLUTAMIDOTRANS-RXN (rxn19830_c), EC 2.4.2.-, 4.1.3.-, 4.3.2.10
   L-Glutamine + phosphoribulosylformimino-AICAR-phosphate → L-Glutamate + H+ + D-erythro-imidazol-glycerol-phosphate + AICAR  (cytosol)
   Genes: rsy:RSUY_05230 or nmc:NMC0574 or nmc:NMC0572

9. 5-Amino-2-oxopentanoate:2-oxoglutarate aminotransferase (rxn38148_c), EC 2.6.1.9
   L-Glutamate + imidazole acetol-phosphate ⇌ L-histidinol-phosphate + 2-Oxoglutarate  (cytosol)
   Genes: nmp:NMBB_1812

10. D-erythro-1-(Imidazol-4-yl)glycerol 3-phosphate hydro-lyase (rxn30708_c), EC 4.2.1.19
   D-erythro-imidazol-glycerol-phosphate → imidazole acetol-phosphate + H2O  (cytosol)
   Genes: nmp:NMBB_1813